Biosynthesis of unsaturated fatty acids in Gardnerella vaginalis (strain HMP9231)
Subsystem of Path2Models BMID000000142176, a genome-scale metabolic model of Gardnerella vaginalis (strain HMP9231). It holds 6 reactions and 6 genes.
The model assigns no subsystems; reactions are grouped by the KEGG pathway of their KEGG reaction, so a group may be only a fragment of its pathway. Arrows are two-way because the pipeline did not curate directions.

- H(+) + 3-Oxostearoyl-[acp] + NADPH <-> 3-Hydroxyoctadecanoyl-[acp] + NADP(+) in the intracellular. R07763 (EC 1.1.1.100), encoded by HMPREF9231_0565 or HMPREF9231_0871 or HMPREF9231_0305.
- H2O + (2E)-Octadecenoyl-[acp] <-> 3-Hydroxyoctadecanoyl-[acp] in the intracellular. R07764 (EC 4.2.1.134), encoded by HMPREF9231_0305.
- H(+) + 3-oxooctadecanoyl-CoA(4-) + NADPH <-> 3-hydroxyoctadecanoyl-CoA(4-) + NADP(+) in the intracellular. R07759 (EC 1.1.1.-, 1.1.1.211, 1.1.1.330), encoded by HMPREF9231_0565 or HMPREF9231_0871.
- CO(2) + 3-Oxostearoyl-[acp] + holo-[acyl-carrier protein] <-> carboxyacetyl-[acyl-carrier protein] + palmitoyl-[acyl-carrier protein] in the intracellular. R07762 (EC 2.3.1.179, 2.3.1.199, 2.3.1.41), encoded by HMPREF9231_0305.
- H(+) + NADH(2-) + (2E)-Octadecenoyl-[acp] <-> Octadecanoyl-[acyl-carrier protein] + NAD(+) in the intracellular. R07765 (EC 1.3.1.93), encoded by HMPREF9231_0305.
- H2O + palmitoyl-CoA <-> H(+) + palmitate + CoA in the intracellular. Palmitoyl-CoA hydrolase (EC 3.1.2.2, 3.1.2.22), encoded by HMPREF9231_0620 or HMPREF9231_0766 or HMPREF9231_0834.